Path2Models BMID000000141066: Pantothenate and CoA biosynthesis
Organism: Rickettsia felis (strain ATCC VR-1525 / URRWXCal2)
3 reactions and 3 genes.
The model assigns no subsystems; reactions are grouped by the KEGG pathway of their KEGG reaction, so a group may be only a fragment of its pathway. Arrows are two-way because the pipeline did not curate directions.

1. L-Valine:2-oxoglutarate aminotransferase (MNXR32586_i), EC 2.6.1.42, 2.6.1.6
   3-methyl-2-oxobutanoate + L-glutamate ⇌ L-valine zwitterion + 2-oxoglutarate  (intracellular)
   Genes: RF_0659

2. ATP:dephospho-CoA 3'-phosphotransferase (MNXR1772_i), EC 2.7.1.24
   H(+) + CoA + ADP ⇌ ATP + 3'-dephospho-CoA(2-)  (intracellular)
   Genes: RF_0177

3. CoA:apo-[acyl-carrier-protein] pantetheinephosphotransferase (MNXR35618_i), EC 2.7.8.-, 2.7.8.7
   CoA + apo-[acyl-carrier protein] ⇌ adenosine 3',5'-bisphosphate + holo-[acyl-carrier protein]  (intracellular)
   Genes: RF_0943